# Valine, leucine and isoleucine biosynthesis - Pseudomonas sp. LPH1
KEGG pathway pslp00290
Organism: Pseudomonas sp. LPH1 (Prokaryotes > Bacteria > other Gammaproteobacteria > Pseudomonas)
The steps and any description are KEGG's general ones. This genome's genes are matched to them by orthology.
Only part of this genome's gene assignments is listed here.
Class: Metabolism > Amino acid metabolism

Leucine biosynthesis, 2-oxoisovalerate => 2-oxoisocaproate (module M00432, complete in this genome)
1. 3-Methyl-2-oxobutanoic acid + Acetyl-CoA => alpha-Isopropylmalate. alpha-Isopropylmalate + CoA <=> Acetyl-CoA + 3-Methyl-2-oxobutanoic acid + H2O (R01213, EC 2.3.3.13). Catalysed by 2-isopropylmalate synthase: BHQ29_04745.
2. alpha-Isopropylmalate <=> (2R,3S)-3-Isopropylmalate. alpha-Isopropylmalate <=> 2-Isopropylmaleate + H2O (R03968, EC 4.2.1.33). Catalysed by 3-isopropylmalate/(R)-2-methylmalate dehydratase large subunit: BHQ29_12730. Then: (2R,3S)-3-Isopropylmalate <=> 2-Isopropylmaleate + H2O (R04001, EC 4.2.1.33). Catalysed by 3-isopropylmalate/(R)-2-methylmalate dehydratase large subunit: BHQ29_12730.
3. (2R,3S)-3-Isopropylmalate => 4-Methyl-2-oxopentanoate. Reaction R04426 then R01652.

Further reactions
- Pyruvate => (S)-2-Acetolactate. (S)-2-Acetolactate + CO2 <=> 2 Pyruvate (R00226, EC 2.2.1.6). Catalysed by acetolactate synthase I/II/III large subunit: BHQ29_10855; acetolactate synthase I/III small subunit: BHQ29_04035.
- 2-Oxobutanoate => (S)-2-Aceto-2-hydroxybutanoate. Pyruvate + 2-Oxobutanoate <=> (S)-2-Aceto-2-hydroxybutanoate + CO2 (R08648, EC 2.2.1.6). Catalysed by acetolactate synthase I/II/III large subunit: BHQ29_10855; acetolactate synthase I/III small subunit: BHQ29_04035.
- (R)-2-Methylmalate => 2-Methylmaleate. (R)-2-Methylmalate <=> 2-Methylmaleate + H2O (R03896, EC 4.2.1.35). Catalysed by 3-isopropylmalate/(R)-2-methylmalate dehydratase large subunit: BHQ29_12730.
- 2-Methylmaleate => D-erythro-3-Methylmalate. 2-Methylmaleate + H2O <=> D-erythro-3-Methylmalate (R03898, EC 4.2.1.35). Catalysed by 3-isopropylmalate/(R)-2-methylmalate dehydratase large subunit: BHQ29_12730.

Modules complete in this genome
- Valine/isoleucine biosynthesis, pyruvate => valine / 2-oxobutanoate => isoleucine (M00019)
- Isoleucine biosynthesis, threonine => 2-oxobutanoate => isoleucine (M00570)
- Leucine biosynthesis, 2-oxoisovalerate => 2-oxoisocaproate (M00432)
